A KEGG organism pathway
Organism: Corynebacterium glutamicum ATCC 21831 (Prokaryotes > Bacteria > Actinomycetota > Corynebacterium)
Derived from the reference map by orthology, which does not show that the pathway is active here.

Reaction sequence 1:
Step 1: D-Glucose 1-phosphate => dTDP-glucose. dTTP + D-Glucose 1-phosphate <=> Diphosphate + dTDP-glucose (R02328, EC 2.7.7.24). Catalysed by glucose-1-phosphate thymidylyltransferase: AR0_02030.
Step 2: dTDP-glucose => dTDP-4-oxo-6-deoxy-D-glucose. dTDP-glucose <=> dTDP-4-oxo-6-deoxy-D-glucose + H2O (R06513, EC 4.2.1.46). Catalysed by dTDP-glucose 4,6-dehydratase: AR0_02040.
Step 3: dTDP-4-oxo-6-deoxy-D-glucose <=> dTDP-4-dehydro-beta-L-rhamnose (R06514, EC 5.1.3.13). Catalysed by dTDP-4-dehydrorhamnose 3,5-epimerase/reductase: AR0_02035.
Step 4: dTDP-4-dehydro-beta-L-rhamnose => dTDP-L-rhamnose. dTDP-L-rhamnose + NADP+ <=> dTDP-4-dehydro-beta-L-rhamnose + NADPH + H+ (R02777, EC 1.1.1.133). Catalysed by dTDP-4-dehydrorhamnose 3,5-epimerase/reductase: AR0_02035.

Further reactions:
* D-Glucose 1-phosphate <=> D-Glucose 6-phosphate (R08639, EC 5.4.2.2). Catalysed by phosphoglucomutase: AR0_12200.
* D-Glucose 6-phosphate <=> 1D-myo-Inositol 3-phosphate (R07324, EC 5.5.1.4). Catalysed by myo-inositol-1-phosphate synthase: AR0_14510.
* 1D-myo-Inositol 3-phosphate => myo-Inositol. 1D-myo-Inositol 3-phosphate + H2O <=> myo-Inositol + Orthophosphate (R01187, EC 3.1.3.25). Catalysed by myo-inositol-1(or 4)-monophosphatase: AR0_09885, AR0_08985.
* myo-Inositol => 2,4,6/3,5-Pentahydroxycyclohexanone. myo-Inositol + NAD+ <=> 2,4,6/3,5-Pentahydroxycyclohexanone + NADH + H+ (R01183, EC 1.1.1.18). Catalysed by myo-inositol 2-dehydrogenase / D-chiro-inositol 1-dehydrogenase: AR0_14830, AR0_14835, AR0_01110, AR0_10020.
* D-Glucose => D-Glucose 6-phosphate. ATP + D-Glucose <=> ADP + D-Glucose 6-phosphate (R00299, EC 2.7.1.2). Catalysed by glucokinase: AR0_12845, AR0_10385.

Compounds on the reference map, across all species:
D-Glucose; D-Glucose 6-phosphate; D-Glucose 1-phosphate; myo-Inositol; Streptomycin; dTDP-4-dehydro-beta-L-rhamnose; 2,4,6/3,5-Pentahydroxycyclohexanone; dTDP-glucose; Streptidine 6-phosphate; Streptomycin 6-phosphate; 1-Amino-1-deoxy-scyllo-inositol; Dihydrostreptomycin 6-phosphate; 1-Amino-1-deoxy-scyllo-inositol 4-phosphate; 1-Guanidino-1-deoxy-scyllo-inositol 4-phosphate; 1D-1-Guanidino-3-amino-1,3-dideoxy-scyllo-inositol; dTDP-L-rhamnose; dTDP-L-dihydrostreptose; 1D-myo-Inositol 3-phosphate; 1-Guanidino-1-deoxy-scyllo-inositol; 1D-1-Guanidino-1-deoxy-3-dehydro-scyllo-inositol; O-(1->4)-alpha-L-Dihydrostreptosyl-streptidine 6-phosphate; NDP-N-methyl-L-glucosamine; N1-Amidinostreptamine 6-phosphate; dTDP-4-oxo-6-deoxy-D-glucose

The pathway described above: Streptomycin biosynthesis - Corynebacterium glutamicum ATCC 21831
KEGG pathway cgj00521
Class: Metabolism > Biosynthesis of other secondary metabolites

Streptomycin is an aminocyclitol-aminoglycoside antibiotic produced by Streptomyces griseus. Streptomycin consists of aminocyclitol (streptidine), 6-deoxyhexose (streptose), and N-methyl-L-glucosamine moieties, which are formed by independent biosynthetic pathways. All of the moieties are derived from D-glucose. The streptidine moiety is synthesized via myo-inositol, which is then oxidized at C-1 and transaminated to give scyllo-inosamine. After phosphorylation, the compound is transamidinated by arginine. The same procedure is repeated at the C-3 position. The streptose moiety is made from D-glucose via a dTDP-glucose pathway. The exact biosynthetic route for the N-methyl-L-glucosamine moiety is unknown, though the biosynthetic gene cluster have been proposed.

Modules complete in this genome:
* dTDP-L-Rha biosynthesis, Glc-1P => dTDP-L-Rha (M00793)

Related pathways:
* Polyketide sugar unit biosynthesis
